SRR9275182.asm1 (Gibbons-Lab/2021_microbiome_course_data): Nucleotides
Organism: an organism or community that the file does not name
3 reactions and 1 gene.
The model file names no subsystems; reactions are grouped by the subsystem or pathway that their identifiers have in BiGG, VMH, KEGG or MetaCyc, so a group may be only a fragment of its pathway.

- DAMP + DATP <=> 2 DADP in the cytosol. Adenylate kinase (d form), encoded by k141_43_27.
- CMP + CTP <=> 2 CDP in the cytosol. Adenylate kinase, encoded by k141_43_27.
- CTP + DCMP <=> CDP + DCDP in the cytosol. Adenylate kinase, encoded by k141_43_27.